Pathway: Starch and sucrose metabolism - Streptococcus dysgalactiae subsp. equisimilis AC-2713
KEGG pathway sdc00500
Organism: Streptococcus dysgalactiae subsp. equisimilis AC-2713 (Prokaryotes > Bacteria > Bacilli > Streptococcus)
Projected from a reference pathway through KEGG orthologs, so not all of it need apply to this organism.
Class: Metabolism > Carbohydrate metabolism

## Glycogen biosynthesis, glucose-1P => glycogen/starch (module M00854, complete in this genome)
(1) D-Glucose 1-phosphate => UDP-glucose. UTP + D-Glucose 1-phosphate <=> Diphosphate + UDP-glucose (R00289, EC 2.7.7.9). Catalysed by UTP--glucose-1-phosphate uridylyltransferase: hasC (SDSE_2071).
(2) UDP-glucose => Amylose. Reaction R00292. No gene is listed for this step.
(3) From the substrate of step 1: D-Glucose 1-phosphate => ADP-glucose. ATP + D-Glucose 1-phosphate <=> Diphosphate + ADP-glucose (R00948, EC 2.7.7.27). Catalysed by glucose-1-phosphate adenylyltransferase: glgC (SDSE_0761), glgD (SDSE_0762).
(4) ADP-glucose => Amylose. ADP-glucose + Amylose <=> ADP + Amylose (R02421, EC 2.4.1.21). Catalysed by starch synthase: glgA (SDSE_0763).
(5) Amylose <=> Starch (R02110, EC 2.4.1.18). Catalysed by 1,4-alpha-glucan branching enzyme: glgB (SDSE_0760).

## Glycogen degradation, glycogen => glucose-6P (module M00855, complete in this genome)
(1) Starch => D-Glucose 1-phosphate. Starch + Orthophosphate <=> Amylose + D-Glucose 1-phosphate (R02111, EC 2.4.1.1). Catalysed by glycogen phosphorylase: glgP (SDSE_1274); 4-alpha-glucanotransferase: malM (SDSE_1275); pullulanase: pulA (SDSE_0759).
(2) D-Glucose 1-phosphate <=> D-Glucose 6-phosphate (R08639, EC 5.4.2.2). Catalysed by phosphoglucomutase: manB (SDSE_1075), SDSE_1598.

## Further reactions
D-Glucose => D-Glucose 6-phosphate. ATP + D-Glucose <=> ADP + D-Glucose 6-phosphate (R00299, EC 2.7.1.2). Catalysed by glucokinase: glcK (SDSE_1625).
D-Glucose 6-phosphate <=> D-Fructose 6-phosphate (R00771, EC 5.3.1.9). Catalysed by glucose-6-phosphate isomerase: pgi (SDSE_2081).
alpha,alpha'-Trehalose 6-phosphate => D-Glucose + D-Glucose 6-phosphate. H2O + alpha,alpha'-Trehalose 6-phosphate <=> D-Glucose + D-Glucose 6-phosphate (R00837, EC 3.2.1.93). Catalysed by trehalose-6-phosphate hydrolase: dexS (SDSE_2168).
alpha,alpha-Trehalose => alpha,alpha'-Trehalose 6-phosphate. alpha,alpha-Trehalose + Protein N(pi)-phospho-L-histidine <=> alpha,alpha'-Trehalose 6-phosphate + Protein histidine (R02780, EC 2.7.1.201). Catalysed by sugar PTS system EIIA component: SDSE_0228; trehalose PTS system EIIBC or EIIBCA component: treP (SDSE_2169).
Cellobiose => D-Glucose. Cellobiose + H2O <=> 2 D-Glucose (R00306, EC 3.2.1.21). Catalysed by beta-glucosidase: bglA (SDSE_1738).
Cellobiose => 6-Phospho-beta-D-glucosyl-(1,4)-D-glucose. Protein N(pi)-phospho-L-histidine + Cellobiose <=> Protein histidine + 6-Phospho-beta-D-glucosyl-(1,4)-D-glucose (R11172, EC 2.7.1.205). Catalysed by cellobiose PTS system EIIA component: lacF (SDSE_0175); cellobiose PTS system EIIB component: SDSE_0176; cellobiose PTS system EIIC component: SDSE_0177.
6-Phospho-beta-D-glucosyl-(1,4)-D-glucose => D-Glucose 6-phosphate + D-Glucose. 6-Phospho-beta-D-glucosyl-(1,4)-D-glucose + H2O <=> D-Glucose + D-Glucose 6-phosphate (R00839, EC 3.2.1.86). Catalysed by 6-phospho-beta-glucosidase: bglA (SDSE_0614), bglA.
Cellodextrin => Cellobiose + D-Glucose. Cellodextrin + (n-2) H2O <=> (n-2) D-Glucose + Cellobiose (R02887, EC 3.2.1.21). Catalysed by beta-glucosidase: bglA.
Starch <=> Dextrin + Maltose (R02112, EC 3.2.1.1, 3.2.1.133). Catalysed by alpha-amylase: amyE (SDSE_0338), amyS (SDSE_0576), amyE (SDSE_0337); cyclomaltodextrinase / maltogenic alpha-amylase / neopullulanase: amyB (SDSE_1287).
Maltose => D-Glucose. Maltose + H2O <=> 2 D-Glucose (R00028, EC 3.2.1.20). Catalysed by alpha-glucosidase: malZ (SDSE_1984).
Maltose => Maltose 6'-phosphate. Protein N(pi)-phospho-L-histidine + Maltose <=> Protein histidine + Maltose 6'-phosphate (R04111, EC 2.7.1.208). Catalysed by sugar PTS system EIIA component: SDSE_0228.
Maltose 6'-phosphate => Maltose. Maltose 6'-phosphate + H2O <=> Maltose + Orthophosphate (R10486, EC 3.1.3.90). Catalysed by maltose 6'-phosphate phosphatase: rgfB (SDSE_0229).
Maltose => D-Glucose + Amylose. Amylose + n D-Glucose <=> n Maltose (R05196, EC 2.4.1.25). Catalysed by 4-alpha-glucanotransferase: malM.
Cyclomaltodextrin => Maltodextrin. Cyclomaltodextrin + H2O <=> Maltodextrin (R03122, EC 3.2.1.54). Catalysed by cyclomaltodextrinase / maltogenic alpha-amylase / neopullulanase: amyB.
Maltodextrin => Maltose. Maltodextrin + H2O <=> Maltose (R11262, EC 3.2.1.1, 3.2.1.133). Catalysed by alpha-amylase: amyE, amyS; cyclomaltodextrinase / maltogenic alpha-amylase / neopullulanase: amyB.
Sucrose => D-Glucose + D-Fructose. Sucrose + H2O <=> D-Fructose + D-Glucose (R00801, EC 3.2.1.20, 3.2.1.26). Catalysed by alpha-glucosidase: malZ; beta-fructofuranosidase: scrB (SDSE_1953).
D-Fructose => D-Fructose 6-phosphate. ATP + D-Fructose <=> ADP + D-Fructose 6-phosphate (R00760, EC 2.7.1.4). Catalysed by fructokinase: scrK (SDSE_1951).
Sucrose => Sucrose 6-phosphate. Sucrose + Protein N(pi)-phospho-L-histidine <=> Sucrose 6-phosphate + Protein histidine (R00811, EC 2.7.1.211). Catalysed by sucrose PTS system EIIBCA or EIIBC component: scrA (SDSE_1952).
Sucrose 6-phosphate => D-Fructose + D-Glucose 6-phosphate. Sucrose 6-phosphate + H2O <=> D-Fructose + D-Glucose 6-phosphate (R03921, EC 3.2.1.26). Catalysed by beta-fructofuranosidase: scrB.
beta-D-Glucoside => D-Glucose. beta-D-Glucoside + H2O <=> D-Glucose + ROH (R03527, EC 3.2.1.21). Catalysed by beta-glucosidase: bglA.

## Modules complete in this genome
Glycogen degradation, glycogen => glucose-6P (M00855)
Glycogen biosynthesis, glucose-1P => glycogen/starch (M00854)
